One subsystem of Parageobacillus_toebii_MAG_03_testmultiplegenomes (TheMEMOLab/SalmonMicrobialGenomeAtlas_SMGA), a genome-scale metabolic model of Parageobacillus toebii: 10 reactions and 9 genes.
The model file names no subsystems; reactions are grouped by the subsystem or pathway that their identifiers have in BiGG, VMH, KEGG or MetaCyc, so a group may be only a fragment of its pathway.

1. ATP thiamine diphosphotransferase, EC 2.7.6.2
   ATP + Thiamin => H+ + Thiamine diphosphate + AMP  (cytosol)
   Genes: Parageobacillus_toebii_MAG_03__testmultiplegenomes.RAST.CDS.2941

2. Thiamin hydrolase, EC 3.5.99.2
   H2O + Thiamin => H+ + 4-Amino-5-hydroxymethyl-2-methylpyrimidine + 4-Methyl-5-(2-hydroxyethyl)-thiazole  (cytosol)
   Genes: Parageobacillus_toebii_MAG_03__testmultiplegenomes.RAST.CDS.858

3. ATP 4 amino 5 hydroxymethyl 2 methylpyrimidine 5 phosphotransferase, EC 2.7.1.49
   ATP + 4-Amino-5-hydroxymethyl-2-methylpyrimidine => H+ + ADP + 4-Amino-2-methyl-5-phosphomethylpyrimidine  (cytosol)
   Genes: Parageobacillus_toebii_MAG_03__testmultiplegenomes.RAST.CDS.1049 or Parageobacillus_toebii_MAG_03__testmultiplegenomes.RAST.CDS.1049

4. ATP 4 amino 2 methyl 5 phosphomethylpyrimidine phosphotransferase, EC 2.7.4.7
   ATP + H+ + 4-Amino-2-methyl-5-phosphomethylpyrimidine => ADP + 2-Methyl-4-amino-5-hydroxymethylpyrimidine diphosphate  (cytosol)
   Genes: Parageobacillus_toebii_MAG_03__testmultiplegenomes.RAST.CDS.1049

5. 2 methyl 4 amino 5 hydroxymethylpyrimidine diphosphate 4 methyl 5 2 phosphoethyl thiazole 2 methyl 4 aminopyridine 5 methenyltransferase, EC 2.5.1.3
   4-Methyl-5-(2-phosphoethyl)-thiazole + 2-Methyl-4-amino-5-hydroxymethylpyrimidine diphosphate => Diphosphate + Thiamin monophosphate  (cytosol)
   Genes: Parageobacillus_toebii_MAG_03__testmultiplegenomes.RAST.CDS.1048 or Parageobacillus_toebii_MAG_03__testmultiplegenomes.RAST.CDS.854

6. thiamine phosphate diphosphorylase, EC 2.5.1.3
   2 H+ + 2-Methyl-4-amino-5-hydroxymethylpyrimidine diphosphate + 2-(2-Carboxy-4-methylthiazol-5-yl)ethyl phosphate => Diphosphate + CO2 + Thiamin monophosphate  (cytosol)
   Genes: Parageobacillus_toebii_MAG_03__testmultiplegenomes.RAST.CDS.1048 or Parageobacillus_toebii_MAG_03__testmultiplegenomes.RAST.CDS.854

7. thiC gene name, EC 4.1.99.17
   S-Adenosyl-L-methionine + 5-amino-1-(5-phospho-D-ribosyl)imidazole <=> H+ + L-Methionine + Formate + 4-Amino-2-methyl-5-phosphomethylpyrimidine + 5'-Deoxyadenosine + Carbon monoxide  (cytosol)
   Genes: Parageobacillus_toebii_MAG_03__testmultiplegenomes.RAST.CDS.505

8. ATP 4 methyl 5 2 hydroxyethyl thiazole 2 phosphotransferase, EC 2.7.1.50
   ATP + 4-Methyl-5-(2-hydroxyethyl)-thiazole => H+ + ADP + 4-Methyl-5-(2-phosphoethyl)-thiazole  (cytosol)
   Genes: Parageobacillus_toebii_MAG_03__testmultiplegenomes.RAST.CDS.1050

9. 1 Deoxy D xylulose 5 phosphate pyruvate lyase carboxylating, EC 2.2.1.7
   H+ + Pyruvate + Glyceraldehyde 3-phosphate => CO2 + 1-deoxy-D-xylulose 5-phosphate  (cytosol)
   Genes: Parageobacillus_toebii_MAG_03__testmultiplegenomes.RAST.CDS.1808

10. glycine oxidase, EC 1.4.3.19
   O2 + Glycine => Hydrogen peroxide + imogly  (cytosol)
   Genes: Parageobacillus_toebii_MAG_03__testmultiplegenomes.RAST.CDS.853

Subsystem: Thiamine metabolism